Methane metabolism in Methanomassiliicoccus luminyensis B10
Subsystem of AGORA 1.03 Methanomassiliicoccus luminyensis B10, a genome-scale metabolic model of Methanomassiliicoccus luminyensis B10. It holds 13 reactions and 11 genes.

- formaldehyde + D-ribulose 5-phosphate(2-) <=> D-arabino-6-Phospho-hex-3-ulose in the cytosol. D-arabino-3-Hexulose 6-phosphate formaldehyde-lyase, encoded by g.223963.CDS.2015.
- D-arabino-6-Phospho-hex-3-ulose <=> D-Fructose 6-phosphate in the cytosol. 6-phospho-3-hexuloisomerase, encoded by g.223963.CDS.1991.
- Formylmethanofuran + H2O + NAD+ <=> CO2 + Methanofuran + NADH in the cytosol. Formylmethanofuran:(NAD) oxidoreductase, no gene assigned.
- CoM-S-S-CoB + Dihydromethanophenazine <=> Coenzyme B + Coenzyme M + Methanophenazine in the cytosol. Coenzyme B:coenzyme M:methanophenazine oxidoreductase, encoded by (g.223963.CDS.426 or g.223963.CDS.1310) or g.223963.CDS.1489 or (g.223963.CDS.430 or g.223963.CDS.253 or g.223963.CDS.955).
- Coenzyme B + Methyl Coenzyme M <=> Methane + CoM-S-S-CoB in the cytosol. Methyl coenzyme M reductase, encoded by g.223963.CDS.52 or g.223963.CDS.691 or g.223963.CDS.875.
- Coenzyme M + methanol => H2O + Methyl Coenzyme M in the cytosol. methanol:cobalamin methyltransferase (EC 2.1.1.246, 2.1.1.90), no gene assigned.
- Coenzyme M + 5-Methyl-5,6,7,8-tetrahydromethanopterin <=> 5,6,7,8-tetrahydromethanopterin + Methyl Coenzyme M in the cytosol. N5-methyltetrahydromethanopterin:coenzyme M methyltransferase, no gene assigned.
- Hydrogen [cytosol] + 2 H+ [cytosol] + Methanophenazine [cytosol] => Dihydromethanophenazine [cytosol] + 2 H+ [extracellular space]. Methanophenazine hydrogenase, no gene assigned.
- Coenzyme F420 [cytosol] + Hydrogen [cytosol] + 2 H+ [cytosol] => Reduced coenzyme F420 [cytosol] + 2 H+ [extracellular space]. Coenzyme F420 hydrogenase, no gene assigned.
- Coenzyme F420 + H+ + NADPH <=> Reduced coenzyme F420 + NADP+ in the cytosol. F420-dependent NADP oxidoreductase, no gene assigned.
- Coenzyme F420 + H+ + 5,10-Methylenetetrahydromethanopterin <=> Reduced coenzyme F420 + 5,10-Methenyl-5,6,7,8-tetrahydromethanopterin in the cytosol. 5,10-Methylenetetrahydromethanopterin:coenzyme-F420 oxidoreductase, no gene assigned.
- Reduced coenzyme F420 + 5,10-Methylenetetrahydromethanopterin <=> Coenzyme F420 + 5-Methyl-5,6,7,8-tetrahydromethanopterin in the cytosol. 5,10-Methylenetetrahydromethanopterin:coenzyme-F420 oxidoreductase, no gene assigned.
- H2O + 5,10-Methenyl-5,6,7,8-tetrahydromethanopterin <=> N(5)-formyl-5,6,7,8-tetrahydromethanopterin + H+ in the cytosol. 5,10-Methenyltetrahydromethanopterin 10-hydrolase (decyclizing), no gene assigned.

Genes: g.223963.CDS.1991, g.223963.CDS.2015, g.223963.CDS.426, g.223963.CDS.1310, g.223963.CDS.1489, g.223963.CDS.430, g.223963.CDS.253, g.223963.CDS.955, g.223963.CDS.52, g.223963.CDS.691, g.223963.CDS.875